AGORA2 Helicobacter pylori UM045: O-glycan degradation
Organism: Helicobacter pylori UM045
4 reactions and 1 gene.
Reactions are grouped by the subsystem they have in other AGORA2 strains.

reaction | equation | compartment | EC | gene rule | PMID
GD1b synthase | CMP-N-acetyl-beta-neuraminate(2-) + ganglioside GM1 <=> CMP + GD1b + H+ | cytoplasm | - | H268_RS0107330 | -
GD2 synthase | N-Acetyl-D-galactosaminyl-1,4-beta-N-acetylneuraminyl-2,3-alpha-D- galactosyl-1,4-beta-D-glucosylceramide + CMP-N-acetyl-beta-neuraminate(2-) <=> CMP + GD2 + H+ | cytoplasm | - | H268_RS0107330 | -
GQ1 synthase | CMP-N-acetyl-beta-neuraminate(2-) + GT1a <=> CMP + GQ1 + H+ | cytoplasm | - | H268_RS0107330 | -
GT1b synthase | CMP-N-acetyl-beta-neuraminate(2-) + N-acetylneuraminosyl-D-galactosyl-N-acetyl-D-galactosaminyl-(N-acetylneuraminosyl)-D-galactosyl-D-glucosylceramide dianion <=> CMP + GT1b + H+ | cytoplasm | - | H268_RS0107330 | -